A KEGG organism pathway
Organism: Erythrobacter sp. SDW2 (Prokaryotes > Bacteria > Alphaproteobacteria > Erythrobacter)
Genes are placed on KEGG's reference pathway by orthology. The organism may not use every step.
Only part of this genome's gene assignments is listed here.

Reaction sequence 1 (genes listed for only part of it):
(1) Lycopene <=> gamma-Carotene (R05341, EC 5.5.1.19). Catalysed by lycopene beta-cyclase: crtY (LY632_04655).
(2) gamma-Carotene <=> beta-Carotene (R03824, EC 5.5.1.19). Catalysed by lycopene beta-cyclase: crtY.
(3) beta-Carotene => beta-Cryptoxanthin. Reaction R07558.
(4) beta-Cryptoxanthin => Zeaxanthin. Reaction R07559.

Further reactions:
  1-Hydroxy-1,2-dihydrolycopene => 3,4-Dehydrorhodopin. 1-Hydroxy-1,2-dihydrolycopene + Acceptor <=> 3,4-Dehydrorhodopin + Reduced acceptor (R07520, EC 1.3.99.27). Catalysed by 1-hydroxycarotenoid 3,4-desaturase: crtI (LY632_00480).
  Rhodovibrin <=> Hydroxyspirilloxanthin (R07523, EC 1.3.99.27). Catalysed by 1-hydroxycarotenoid 3,4-desaturase: crtI.
  delta-Carotene <=> alpha-Carotene (R06962, EC 5.5.1.19). Catalysed by lycopene beta-cyclase: crtY.
  all-trans-Neurosporene <=> beta-Zeacarotene (R04801, EC 5.5.1.19). Catalysed by lycopene beta-cyclase: crtY.
  beta-Zeacarotene <=> 7,8-Dihydro-beta-carotene (R07856, EC 5.5.1.19). Catalysed by lycopene beta-cyclase: crtY.
  Chloroxanthin <=> Demethylspheroidene (R07534, EC 1.3.99.27). Catalysed by 1-hydroxycarotenoid 3,4-desaturase: crtI.
  1'-Hydroxy-gamma-carotene <=> 1'-Hydroxytorulene (R07517, EC 1.14.99.-). Catalysed by 1-hydroxycarotenoid 3,4-desaturase: crtI.

The pathway described above: Carotenoid biosynthesis - Erythrobacter sp. SDW2
KEGG pathway erys00906
Class: Metabolism > Metabolism of terpenoids and polyketides

Modules complete in this genome:
  Spirilloxanthin biosynthesis, bacteria, lycopene => spirilloxanthin (M01039)
  Zeaxanthin biosynthesis, lycopene => beta-carotene => zeaxanthin (M01045)
